One subsystem of Lactobacillus rhamnosus strain IBL027 (Tjmoutinho/Lactobacillus), a genome-scale metabolic model of Lacticaseibacillus rhamnosus: 4 reactions and 3 genes.
The model file names no subsystems; reactions are grouped by the subsystem or pathway that their identifiers have in BiGG, VMH, KEGG or MetaCyc, so a group may be only a fragment of its pathway.

1. Palmitoyl-CoA:retinol O-acyltransferase, EC 2.3.1.76
   Palmitoyl-CoA + Retinol <=> CoA + Retinol palmitate  (cytosol)
   Genes: 47715_._314_._peg_._2774

2. Acyl-CoA:retinol O-acyltransferase, EC 2.3.1.76
   Retinol + Acyl-CoA <=> CoA + H+ + Retinyl ester  (cytosol)
   Genes: 47715_._314_._peg_._2774

3. Retinol:NAD+ oxidoreductase, EC 1.1.1.1, 1.1.1.105
   NAD + Retinol <=> NADH + H+ + Retinal  (cytosol)
   Genes: 47715_._314_._peg_._155 or 47715_._314_._peg_._898

4. Palmitoyl-CoA:retinol O-acyltransferase, EC 2.3.1.76
   Palmitoyl-CoA + 11-cis-Retinol <=> CoA + 11-cis-Retinyl palmitate  (cytosol)
   Genes: 47715_._314_._peg_._2774

Subsystem: Retinol metabolism